Retinol metabolism in Burkholderia pseudomallei (strain 668)
Subsystem of Path2Models BMID000000141060, a genome-scale metabolic model of Burkholderia pseudomallei (strain 668). It holds 4 reactions and 7 genes.
The model assigns no subsystems; reactions are grouped by the KEGG pathway of their KEGG reaction, so a group may be only a fragment of its pathway. Arrows are two-way because the pipeline did not curate directions.

- H(+) + NADH(2-) + retinal ⇌ all-trans-retinol + NAD(+) in the intracellular. retinol:NAD+ oxidoreductase (EC 1.1.1.1, 1.1.1.105), encoded by BURPS668_0862 or BURPS668_A2748 or BURPS668_A2784.
- H(+) + retinal + NADPH ⇌ all-trans-retinol + NADP(+) in the intracellular. retinol: NADP+ oxidoreductase (EC 1.1.1.-, 1.1.1.105, 1.1.1.300), encoded by BURPS668_0862 or BURPS668_A2748 or BURPS668_A2784.
- H2O + all-trans-retinyl palmitate ⇌ H(+) + palmitate + all-trans-retinol in the intracellular. retinyl-palmitate palmitohydrolase (EC 3.1.1.-, 3.1.1.1, 3.1.1.13, 3.1.1.21, 3.1.1.3, 3.1.1.64), encoded by MetaCyc_GJ9C_4501_MONOMER or MetaCyc_GJ9C_1939_MONOMER or MetaCyc_GJ9C_2280_MONOMER.
- H2O + dioxygen + retinal ⇌ H(+) + hydrogen peroxide + retinoate in the intracellular. Retinal:oxygen oxidoreductase (EC 1.2.3.1, 1.2.3.11), encoded by MetaCyc_GJ9C_4977_MONOMER.

Genes: BURPS668_0862, BURPS668_A2748, BURPS668_A2784, MetaCyc_GJ9C_4977_MONOMER, MetaCyc_GJ9C_4501_MONOMER, MetaCyc_GJ9C_1939_MONOMER, MetaCyc_GJ9C_2280_MONOMER